205920.11 (emmamglass/PATHGENN): Citrate cycle (TCA cycle)
Organism: Ehrlichia chaffeensis str. Arkansas
11 reactions and 12 genes.
The model file names no subsystems; reactions are grouped by the subsystem or pathway that their identifiers have in BiGG, VMH, KEGG or MetaCyc, so a group may be only a fragment of its pathway.
Gene identifiers with a prefix, such as ech:ECH_0979, appear to be sequence matches in KEGG and can belong to other species.

reaction | equation | compartment | EC | gene rule | PMID
rxn28991_c: Succinate Thiokinase | Succinate + ATP + CoA <=> ADP + Phosphate + Succinyl-CoA | cytosol | 6.2.1.5 | ech:ECH_0979 or ech:ECH_0980 | -
rxn31235_c: 2-oxoacid dehydrogenase family protein | Succinyl-CoA + Dihydrolipoamide-E <=> S-Succinyldihydrolipoamide-E + CoA | cytosol | 2.3.1.61 | ech:ECH_1065 | -
rxn31243_c: 2-oxoglutarate dehydrogenase E1 component, putative / oxoglutarate decarboxylase, putative / alpha-ketoglutaric dehydrogenase, putative | Enzyme N6-(lipoyl)lysine + 3-Carboxy-1-hydroxypropyl-ThPP <=> S-Succinyldihydrolipoamide-E + TPP | cytosol | 1.2.4.2 | ech:ECH_0832 | -
rxn31217_c: 2-Oxoglutarate Dehydrogenase E1 Component, Putative / Oxoglutarate Decarboxylase, Putative / Alpha-Ketoglutaric Dehydrogenase, Putative | 2-Oxoglutarate + TPP + H+ => 3-Carboxy-1-hydroxypropyl-ThPP + CO2 | cytosol | 1.2.4.2 | ech:ECH_0832 | -
rxn30643_c: Complex_II | Succinate + Q <=> Fumarate + QH2 | cytosol | 1.3.5.1 | ech:ECH_0917 or ech:ECH_0316 or ech:ECH_0315 or ech:ECH_0918 | -
rxn33856_c: Fumarate Hydratase | L-Malate <=> H2O + Fumarate | cytosol | 4.2.1.2 | ech:ECH_0376 | -
rxn34245_c: Malate Dehydrogenase (Nad) | L-Malate + NAD <=> Oxaloacetate + NADH + H+ | cytosol | 1.1.1.299, 1.1.1.37 | ech:ECH_0641 | -
rxn33231_c: Aconitate Hydratase | Citrate <=> H2O + cis-Aconitate | cytosol | 4.2.1.3, 4.2.1.4 | ech:ECH_1031 | -
rxn34304_c: Aconitate Hydratase, Cytoplasmic, Putative / Citrate Hydro-Lyase/Aconitase, Putative | cis-Aconitate + H2O <=> Isocitrate | cytosol | 4.2.1.3 | ech:ECH_1031 | -
rxn32171_c: Isocitrate:Nadp+ Oxidoreductase | Isocitrate + NADP <=> NADPH + H+ + Oxalosuccinate | cytosol | 1.1.1.42 | ech:ECH_1114 | -
rxn25051_c: IDH (ambiguous) | Oxalosuccinate + H+ => CO2 + 2-Oxoglutarate | cytosol | 1.1.1.42, 4.1.1.- | ech:ECH_1114 | -